Organism: Mus musculus
Category: Metabolite Pathway / Metabolic
Propagated by homology from SMP0037594

Summary:
A triglyceride (TG, triacylglycerol, TAG, or triacylglyceride) is an ester derived from glycerol and three fatty acids. Triglycerides are the main constituents of body fat in humans and other animals, as well as vegetable fat. They are also present in the blood to enable the bidirectional transference of adipose fat and blood glucose from the liver, and are a major component of human skin oils (Wikipedia). De novo biosynthesis of triglycerides is also known as the phosphatidic acid pathway, and it is mainly associated with the liver and adipose tissue. All membrane-localized enzymes are coloured dark green in the image. First, dihydroxyacetone phosphate (or glycerone phosphate) from glycolysis is used by the cytosolic enzyme glycerol-3-phosphate dehydrogenase [NAD(+)] to synthesize sn-glycerol 3-phosphate. Second, the mitochondrial outer membrane enzyme glycerol-3-phosphate acyltransferase esterifies an acyl-group to the sn-1 position of sn-glycerol 3-phosphate to form 1-acyl-sn-glycerol 3-phosphate (lysophosphatidic acid or LPA). The next three steps are localized to the endoplasmic reticulum membrane. The enzyme 1-acyl-sn-glycerol-3-phosphate acyltransferase converts LPA into phosphatidic acid (1,2-diacyl-sn-glycerol 3-phosphate) by esterifying an acyl-group to the sn-2 position of the glycerol backbone. Next, magnesium-dependent phosphatidate phosphatase catalyzes the conversion of phosphatidic acid into diacylglycerol. Last, the enzyme diacylglycerol O-acyltransferase synthesizes triacylglycerol from diacylglycerol and a fatty acyl-CoA.

Proteins:
Diacylglycerol O-acyltransferase 1 (Dgat1, Q9Z2A7); Glycerol-3-phosphate acyltransferase 1, mitochondrial (Gpam, Q61586); Phosphatidate phosphatase LPIN1 (Lpin1, Q91ZP3); 1-acyl-sn-glycerol-3-phosphate acyltransferase beta (Agpat2, Q8K3K7); Glycerol-3-phosphate dehydrogenase [NAD(+)], cytoplasmic (Gpd1, P13707)

Metabolites:
Coenzyme A; DG(8:0/i-14:0/0:0); Dihydroxyacetone phosphate; Glycerol 3-phosphate; Hydrogen Ion; Isotetradecanoyl-CoA; LPA(8:0/0:0); NAD; NADH; Octanoyl-CoA; PA(8:0/i-14:0); Phosphate; TG(8:0/i-14:0/i-14:0); Water

Reactions and transport:
1. NADH + Dihydroxyacetone phosphate + Hydrogen Ion => NAD + Glycerol 3-phosphate; catalyst: Glycerol-3-phosphate dehydrogenase [NAD(+)], cytoplasmic (Gpd1)
2. Octanoyl-CoA + Glycerol 3-phosphate => Coenzyme A + LPA(8:0/0:0); catalyst: Glycerol-3-phosphate acyltransferase 1, mitochondrial (Gpam)
3. Transport: LPA(8:0/0:0) [Mitochondrial Outer Membrane] => LPA(8:0/0:0) [Endoplasmic Reticulum Membrane]
4. LPA(8:0/0:0) + Isotetradecanoyl-CoA => Coenzyme A + PA(8:0/i-14:0); catalyst: 1-acyl-sn-glycerol-3-phosphate acyltransferase beta (Agpat2)
5. Water + PA(8:0/i-14:0) => DG(8:0/i-14:0/0:0) + Phosphate; catalyst: Phosphatidate phosphatase LPIN1 (Lpin1)
6. DG(8:0/i-14:0/0:0) + Isotetradecanoyl-CoA => Coenzyme A + TG(8:0/i-14:0/i-14:0); catalyst: Diacylglycerol O-acyltransferase 1 (Dgat1)

Linked pathways:
Glycolysis via Dihydroxyacetone phosphate

References:
PMID 8944226, PMID 3027100, PMID 3755721, PMID 3015943, PMID 11792863, PMID 11138012, PMID 16141072

Pathway: De Novo Triacylglycerol Biosynthesis TG(8:0/i-14:0/i-14:0) (SMP0103000, PW104040)